Pathway: Metabolic pathways - Shewanella aestuarii (part 4 of 7)
KEGG pathway saes01100
Organism: Shewanella aestuarii (Prokaryotes > Bacteria > other Gammaproteobacteria > Shewanella)
Projected from a reference pathway through KEGG orthologs, so not all of it need apply to this organism.

Pimeloyl-ACP biosynthesis, BioC-BioH pathway, malonyl-ACP => pimeloyl-ACP (module M00572, partly present):
2. Malonyl-[acp] methyl ester <=> 3-Ketoglutaryl-[acp] methyl ester. Malonyl-[acp] methyl ester + Malonyl-[acyl-carrier protein] <=> 3-Ketoglutaryl-[acp] methyl ester + CO2 + Acyl-carrier protein (R10115, EC 2.3.1.179, 2.3.1.41). Catalysed by 3-oxoacyl-[acyl-carrier-protein] synthase I: HBH39_01330, fabB; 3-oxoacyl-[acyl-carrier-protein] synthase II: HBH39_01315, fabF.
3. 3-Ketoglutaryl-[acp] methyl ester <=> 3-Hydroxyglutaryl-[acp] methyl ester. 3-Ketoglutaryl-[acp] methyl ester + NADPH + H+ <=> 3-Hydroxyglutaryl-[acp] methyl ester + NADP+ (R10116, EC 1.1.1.100). Catalysed by 3-oxoacyl-[acyl-carrier protein] reductase: fabG, HBH39_05105, HBH39_10860.
4. 3-Hydroxyglutaryl-[acp] methyl ester <=> Enoylglutaryl-[acp] methyl ester. 3-Hydroxyglutaryl-[acp] methyl ester <=> Enoylglutaryl-[acp] methyl ester + H2O (R10117, EC 4.2.1.59). Catalysed by 3-hydroxyacyl-[acyl-carrier-protein] dehydratase: fabZ.
5. Enoylglutaryl-[acp] methyl ester <=> Glutaryl-[acp] methyl ester. Reaction R10118. No gene is listed for this step.
6. Glutaryl-[acp] methyl ester <=> 3-Ketopimeloyl-[acp] methyl ester. Glutaryl-[acp] methyl ester + Malonyl-[acyl-carrier protein] <=> 3-Ketopimeloyl-[acp] methyl ester + CO2 + Acyl-carrier protein (R10119, EC 2.3.1.179, 2.3.1.41). Catalysed by 3-oxoacyl-[acyl-carrier-protein] synthase I: HBH39_01330, fabB; 3-oxoacyl-[acyl-carrier-protein] synthase II: HBH39_01315, fabF.
7. 3-Ketopimeloyl-[acp] methyl ester <=> 3-Hydroxypimeloyl-[acp] methyl ester. 3-Ketopimeloyl-[acp] methyl ester + NADPH + H+ <=> 3-Hydroxypimeloyl-[acp] methyl ester + NADP+ (R10120, EC 1.1.1.100). Catalysed by 3-oxoacyl-[acyl-carrier protein] reductase: fabG, HBH39_05105, HBH39_10860.
8. 3-Hydroxypimeloyl-[acp] methyl ester <=> Enoylpimeloyl-[acp] methyl ester. 3-Hydroxypimeloyl-[acp] methyl ester <=> Enoylpimeloyl-[acp] methyl ester + H2O (R10121, EC 4.2.1.59). Catalysed by 3-hydroxyacyl-[acyl-carrier-protein] dehydratase: fabZ.
9. Enoylpimeloyl-[acp] methyl ester <=> Pimeloyl-[acyl-carrier protein] methyl ester. Reaction R10122. No gene is listed for this step.
10. Pimeloyl-[acyl-carrier protein] methyl ester <=> Pimeloyl-[acyl-carrier protein]. Pimeloyl-[acyl-carrier protein] methyl ester + H2O <=> Pimeloyl-[acyl-carrier protein] + Methanol (R09725, EC 3.1.1.85). Catalysed by pimeloyl-[acyl-carrier protein] methyl ester esterase: bioH (HBH39_16550).

Formaldehyde assimilation, serine pathway (module M00346, partly present):
1. Glycine <=> L-Serine. Reaction R00945 (HBH39_04305), as in step 1 of module M00140.
2. L-Serine <=> Hydroxypyruvate. L-Serine + Glyoxylate <=> Hydroxypyruvate + Glycine (R00588, EC 2.6.1.45). Catalysed by alanine-glyoxylate transaminase / serine-glyoxylate transaminase / serine-pyruvate transaminase: HBH39_15950.
3. Hydroxypyruvate <=> D-Glycerate. D-Glycerate + NAD+ <=> Hydroxypyruvate + NADH + H+ (R01388, EC 1.1.1.29). Catalysed by glycerate dehydrogenase: HBH39_03950.
4. D-Glycerate <=> 2-Phospho-D-glycerate. D-Glycerate + ATP <=> 2-Phospho-D-glycerate + ADP (R08572, EC 2.7.1.165). Catalysed by glycerate 2-kinase: HBH39_06115.
5. 2-Phospho-D-glycerate <=> Phosphoenolpyruvate. Reaction R00658 (eno), as in step 2 of module M00003.
6. Phosphoenolpyruvate <=> Oxaloacetate. Reaction R00345 (ppc), as in step 3 of module M00173.
7. Oxaloacetate <=> (S)-Malate. Reaction R00342 (mdh), as in step 10 of module M00009.
8. (S)-Malate <=> L-Malyl-CoA. Reaction R01256. No gene is listed for this step.
9. L-Malyl-CoA <=> Glyoxylate. Reaction R00473. No gene is listed for this step.
10. Glyoxylate <=> Glycine. Reaction R00588 (HBH39_15950), as in step 2 of module M00346.

De novo pyrimidine biosynthesis, glutamine (+ PRPP) => UMP (module M00051, partly present):
1. L-Glutamine <=> Carbamoyl phosphate. 2 ATP + L-Glutamine + HCO3- + H2O <=> 2 ADP + Orthophosphate + L-Glutamate + Carbamoyl phosphate (R00575, EC 6.3.5.5). Catalysed by carbamoyl-phosphate synthase large subunit: carB (HBH39_13150); carbamoyl-phosphate synthase small subunit: carA (HBH39_13155).
2. Carbamoyl phosphate <=> N-Carbamoyl-L-aspartate. Carbamoyl phosphate + L-Aspartate <=> Orthophosphate + N-Carbamoyl-L-aspartate (R01397, EC 2.1.3.2). Catalysed by aspartate carbamoyltransferase catalytic subunit: HBH39_12895.
3. N-Carbamoyl-L-aspartate <=> (S)-Dihydroorotate. (S)-Dihydroorotate + H2O <=> N-Carbamoyl-L-aspartate (R01993, EC 3.5.2.3). Catalysed by dihydroorotase: pyrC (HBH39_15225).
4. (S)-Dihydroorotate <=> Orotate. (S)-Dihydroorotate + Fumarate <=> Orotate + Succinate (R01867, EC 1.3.98.1). Catalysed by dihydroorotate dehydrogenase (fumarate): HBH39_14755. Alternatively: (S)-Dihydroorotate + Quinone <=> Orotate + Hydroquinone (R01868, EC 1.3.5.2). Catalysed by dihydroorotate dehydrogenase: pyrD (HBH39_08075).
5. Orotate + 5-Phospho-alpha-D-ribose 1-diphosphate <=> Orotidine 5'-phosphate. Orotidine 5'-phosphate + Diphosphate <=> Orotate + 5-Phospho-alpha-D-ribose 1-diphosphate (R01870, EC 2.4.2.10). Catalysed by orotate phosphoribosyltransferase: pyrE (HBH39_01155).
6. Orotidine 5'-phosphate <=> UMP. Orotidine 5'-phosphate <=> UMP + CO2 (R00965, EC 4.1.1.23). Catalysed by orotidine-5'-phosphate decarboxylase: pyrF (HBH39_09075).

Methionine salvage pathway (module M00034, partly present):
1. L-Methionine <=> S-Adenosyl-L-methionine. Orthophosphate + Diphosphate + S-Adenosyl-L-methionine <=> ATP + L-Methionine + H2O (R00177, EC 2.5.1.6). Catalysed by S-adenosylmethionine synthetase: HBH39_14440.
2. S-Adenosyl-L-methionine <=> S-Adenosylmethioninamine. S-Adenosyl-L-methionine + H+ <=> S-Adenosylmethioninamine + CO2 (R00178, EC 4.1.1.50). Catalysed by S-adenosylmethionine decarboxylase: HBH39_07495.
3. S-Adenosylmethioninamine <=> 5'-Methylthioadenosine. S-Adenosylmethioninamine + Putrescine <=> 5'-Methylthioadenosine + Spermidine (R01920, EC 2.5.1.16). Catalysed by spermidine synthase: HBH39_03340.
4. 5'-Methylthioadenosine <=> 5-Methylthio-D-ribose. 5'-Methylthioadenosine + H2O <=> Adenine + 5-Methylthio-D-ribose (R01401, EC 3.2.2.9). Catalysed by adenosylhomocysteine nucleosidase: HBH39_12820.
5. 5-Methylthio-D-ribose <=> S-Methyl-5-thio-D-ribose 1-phosphate. Reaction R04143. No gene is listed for this step.
* Alternative to steps 4-5: 5'-Methylthioadenosine <=> S-Methyl-5-thio-D-ribose 1-phosphate. 5'-Methylthioadenosine + Orthophosphate <=> Adenine + S-Methyl-5-thio-D-ribose 1-phosphate (R01402, EC 2.4.2.28). Catalysed by purine-nucleoside/S-methyl-5'-thioadenosine phosphorylase / adenosine deaminase: pgeF (HBH39_14310).
6. S-Methyl-5-thio-D-ribose 1-phosphate <=> S-Methyl-5-thio-D-ribulose 1-phosphate. Reaction R04420. No gene is listed for this step.
7. S-Methyl-5-thio-D-ribulose 1-phosphate <=> 2,3-Diketo-5-methylthiopentyl-1-phosphate. Reaction R07392. No gene is listed for this step.
8. 2,3-Diketo-5-methylthiopentyl-1-phosphate <=> 2-Hydroxy-3-keto-5-methylthiopentenyl-1-phosphate. Reaction R07393. No gene is listed for this step.
9. 2-Hydroxy-3-keto-5-methylthiopentenyl-1-phosphate <=> 1,2-Dihydroxy-5-(methylthio)pent-1-en-3-one. Reaction R07394. No gene is listed for this step.
* Alternative to steps 8-9: 2,3-Diketo-5-methylthiopentyl-1-phosphate <=> 1,2-Dihydroxy-5-(methylthio)pent-1-en-3-one. 2,3-Diketo-5-methylthiopentyl-1-phosphate + H2O <=> 1,2-Dihydroxy-5-(methylthio)pent-1-en-3-one + Orthophosphate (R07395, EC 3.1.3.77). Catalysed by enolase-phosphatase E1: mtnC (HBH39_17130).
10. 1,2-Dihydroxy-5-(methylthio)pent-1-en-3-one <=> 4-Methylthio-2-oxobutanoic acid. Reaction R07364. No gene is listed for this step.
11. 4-Methylthio-2-oxobutanoic acid <=> L-Methionine. 4-Methylthio-2-oxobutanoic acid + L-Glutamate <=> L-Methionine + 2-Oxoglutarate (R07396, EC 2.6.1.57). Catalysed by aromatic-amino-acid transaminase: HBH39_08735.

Photorespiration (module M00532, partly present):
1. D-Ribulose 1,5-bisphosphate <=> 2-Phosphoglycolate + 3-Phospho-D-glycerate. Reaction R03140. No gene is listed for this step.
2. 2-Phosphoglycolate <=> Glycolate. 2-Phosphoglycolate + H2O <=> Glycolate + Orthophosphate (R01334, EC 3.1.3.18). Catalysed by phosphoglycolate phosphatase: HBH39_07385, HBH39_16165.
3. Glycolate + Oxygen <=> Glyoxylate + Hydrogen peroxide. Reaction R00475. No gene is listed for this step.
4. Hydrogen peroxide => Oxygen. 2 Hydrogen peroxide <=> Oxygen + 2 H2O (R00009, EC 1.11.1.6). Catalysed by catalase: HBH39_02710, HBH39_13290.
5. From the product of step 3: Glyoxylate + L-Glutamate <=> 2-Oxoglutarate + Glycine. Glycine + 2-Oxoglutarate <=> Glyoxylate + L-Glutamate (R00372, EC 2.6.1.44). Catalysed by alanine-glyoxylate transaminase / serine-glyoxylate transaminase / serine-pyruvate transaminase: HBH39_15950.
* Alternative to step 5: Glyoxylate <=> Glycine. L-Alanine + Glyoxylate <=> Pyruvate + Glycine (R00369, EC 2.6.1.44). Catalysed by alanine-glyoxylate transaminase / serine-glyoxylate transaminase / serine-pyruvate transaminase: HBH39_15950.
6. Glycine <=> L-Serine. Reaction R00945 (HBH39_04305), as in step 1 of module M00140.
7. L-Serine + Glyoxylate <=> Hydroxypyruvate + Glycine. Reaction R00588 (HBH39_15950), as in step 2 of module M00346.
8. Hydroxypyruvate <=> D-Glycerate. Reaction R01388 (HBH39_03950), as in step 3 of module M00346.
9. D-Glycerate <=> 3-Phospho-D-glycerate. Reaction R01514. No gene is listed for this step.
10. From the product of step 7: Glycine <=> Ammonia. Reaction R01221 (gcvP, lpdA, gcvT, gcvH), as in step 4 of module M00621.

Siroheme biosynthesis, glutamyl-tRNA => siroheme (module M00846, partly present):
1. L-Glutamyl-tRNA(Glu) <=> (S)-4-Amino-5-oxopentanoate. Reaction R04109 (hemA), as in step 2 of module M00121.
2. (S)-4-Amino-5-oxopentanoate <=> 5-Aminolevulinate. Reaction R02272 (hemL), as in step 3 of module M00121.
3. 5-Aminolevulinate <=> Porphobilinogen. Reaction R00036 (hemB), as in step 4 of module M00121.
4. Porphobilinogen <=> Hydroxymethylbilane. Reaction R00084 (hemC), as in step 5 of module M00121.
5. Hydroxymethylbilane <=> Uroporphyrinogen III. Reaction R03165 (HBH39_15785), as in step 6 of module M00121.
6. Uroporphyrinogen III <=> Precorrin 2. 2 S-Adenosyl-L-methionine + Uroporphyrinogen III <=> 2 S-Adenosyl-L-homocysteine + Precorrin 2 (R03194, EC 2.1.1.107). Catalysed by uroporphyrin-III C-methyltransferase: cobA (HBH39_03470), cobA (HBH39_07070); uroporphyrin-III C-methyltransferase: HBH39_15790.
7. Precorrin 2 <=> Sirohydrochlorin. Precorrin 2 + NAD+ <=> Sirohydrochlorin + NADH + H+ (R03947, EC 1.3.1.76). Catalysed by precorrin-2 dehydrogenase: HBH39_11505.
8. Sirohydrochlorin <=> Siroheme. Reaction R02864. No gene is listed for this step.

PreQ1 biosynthesis, GTP => 7-Aminomethyl-7-deazaguanine (module M00988, partly present):
1. GTP <=> Formamidopyrimidine nucleoside triphosphate. Reaction R00428 (folE), as in step 1 of module M00126.
2. Formamidopyrimidine nucleoside triphosphate <=> 2,5-Diaminopyrimidine nucleoside triphosphate. Reaction R05046 (folE), as in step 2 of module M00126.
3. 2,5-Diaminopyrimidine nucleoside triphosphate <=> 2,5-Diamino-6-(5'-triphosphoryl-3',4'-trihydroxy-2'-oxopentyl)-amino-4-oxopyrimidine. Reaction R05048 (folE), as in step 3 of module M00126.
4. 2,5-Diamino-6-(5'-triphosphoryl-3',4'-trihydroxy-2'-oxopentyl)-amino-4-oxopyrimidine <=> 7,8-Dihydroneopterin 3'-triphosphate. Reaction R04639 (folE), as in step 4 of module M00126.
5. 7,8-Dihydroneopterin 3'-triphosphate <=> 6-Carboxy-5,6,7,8-tetrahydropterin. Reaction R09959. No gene is listed for this step.
6. 6-Carboxy-5,6,7,8-tetrahydropterin <=> 7-Carboxy-7-carbaguanine. 6-Carboxy-5,6,7,8-tetrahydropterin <=> 7-Carboxy-7-carbaguanine + Ammonia (R10002, EC 4.3.99.3). Catalysed by 7-carboxy-7-deazaguanine synthase: queE (HBH39_08445).
7. 7-Carboxy-7-carbaguanine <=> 7-Cyano-7-carbaguanine. 2 ATP + Ammonia + 7-Carboxy-7-carbaguanine <=> 2 AMP + 2 Diphosphate + 7-Cyano-7-carbaguanine (R09978, EC 6.3.4.20). Catalysed by 7-cyano-7-deazaguanine synthase: queC (HBH39_08440).
8. 7-Cyano-7-carbaguanine <=> 7-Aminomethyl-7-carbaguanine. 7-Aminomethyl-7-carbaguanine + 2 NADP+ <=> 7-Cyano-7-carbaguanine + 2 NADPH + 2 H+ (R07605, EC 1.7.1.13). Catalysed by 7-cyano-7-deazaguanine reductase: queF (HBH39_11115).

Thiamine biosynthesis, prokaryotes, AIR (+ DXP/tyrosine) => TMP/TPP (module M00127, partly present):
1. Sulfur-carrier protein <=> Adenylyl-[sulfur-carrier protein]. Reaction R07459. No gene is listed for this step.
2. Adenylyl-[sulfur-carrier protein] <=> Thiocarboxy-[sulfur-carrier protein]. [Enzyme]-S-sulfanylcysteine + Adenylyl-[sulfur-carrier protein] + Reduced acceptor <=> AMP + Thiocarboxy-[sulfur-carrier protein] + [Enzyme]-cysteine + Acceptor (R07461, EC 2.8.1.4). Catalysed by tRNA uracil 4-sulfurtransferase: thiI (HBH39_05530).
3. New starting compound: L-Tyrosine <=> Iminoglycine. L-Tyrosine + S-Adenosyl-L-methionine + Reduced acceptor <=> Iminoglycine + 4-Cresol + 5'-Deoxyadenosine + L-Methionine + Acceptor (R10246, EC 4.1.99.19). Catalysed by 2-iminoacetate synthase: thiH (HBH39_09835).
4. 1-Deoxy-D-xylulose 5-phosphate + Iminoglycine + Thiocarboxy-[sulfur-carrier protein] <=> 2-[(2R,5Z)-2-Carboxy-4-methylthiazol-5(2H)-ylidene]ethyl phosphate. 1-Deoxy-D-xylulose 5-phosphate + Iminoglycine + Thiocarboxy-[sulfur-carrier protein] <=> 2-[(2R,5Z)-2-Carboxy-4-methylthiazol-5(2H)-ylidene]ethyl phosphate + Sulfur-carrier protein + 2 H2O (R10247, EC 2.8.1.10). Catalysed by thiazole synthase: HBH39_09840.
5. 2-[(2R,5Z)-2-Carboxy-4-methylthiazol-5(2H)-ylidene]ethyl phosphate <=> 2-(2-Carboxy-4-methylthiazol-5-yl)ethyl phosphate. Reaction R09977. No gene is listed for this step.
6. New starting compound: Aminoimidazole ribotide <=> 4-Amino-2-methyl-5-(phosphooxymethyl)pyrimidine. Reaction R03472. No gene is listed for this step.
7. 4-Amino-2-methyl-5-(phosphooxymethyl)pyrimidine <=> 4-Amino-5-hydroxymethyl-2-methylpyrimidine diphosphate. ATP + 4-Amino-2-methyl-5-(phosphooxymethyl)pyrimidine <=> ADP + 4-Amino-5-hydroxymethyl-2-methylpyrimidine diphosphate (R04509, EC 2.7.4.7). Catalysed by hydroxymethylpyrimidine kinase / phosphomethylpyrimidine kinase / thiamine-phosphate diphosphorylase: HBH39_09855.
8. 4-Amino-5-hydroxymethyl-2-methylpyrimidine diphosphate + 2-(2-Carboxy-4-methylthiazol-5-yl)ethyl phosphate <=> Thiamin monophosphate. 4-Amino-5-hydroxymethyl-2-methylpyrimidine diphosphate + 2-(2-Carboxy-4-methylthiazol-5-yl)ethyl phosphate <=> Thiamin monophosphate + Diphosphate + CO2 (R10712, EC 2.5.1.3). Catalysed by hydroxymethylpyrimidine kinase / phosphomethylpyrimidine kinase / thiamine-phosphate diphosphorylase: HBH39_09855.
9. Thiamin monophosphate <=> Thiamin diphosphate. ATP + Thiamin monophosphate <=> ADP + Thiamin diphosphate (R00617, EC 2.7.4.16). Catalysed by thiamine-monophosphate kinase: thiL (HBH39_04340).

Arginine biosynthesis, glutamate => acetylcitrulline => arginine (module M00845, partly present):
1. L-Glutamate <=> N-Acetyl-L-glutamate. Acetyl-CoA + L-Glutamate <=> CoA + N-Acetyl-L-glutamate (R00259, EC 2.3.1.1). Catalysed by amino-acid N-acetyltransferase: argA (HBH39_01200).
2. N-Acetyl-L-glutamate <=> N-Acetyl-L-glutamate 5-phosphate. ATP + N-Acetyl-L-glutamate <=> ADP + N-Acetyl-L-glutamate 5-phosphate (R02649, EC 2.7.2.8). Catalysed by acetylglutamate kinase: argB (HBH39_00985).
3. N-Acetyl-L-glutamate 5-phosphate <=> N-Acetyl-L-glutamate 5-semialdehyde. N-Acetyl-L-glutamate 5-semialdehyde + Orthophosphate + NADP+ <=> N-Acetyl-L-glutamate 5-phosphate + NADPH + H+ (R03443, EC 1.2.1.38). Catalysed by N-acetyl-gamma-glutamyl-phosphate reductase: argC (HBH39_00980).
4. N-Acetyl-L-glutamate 5-semialdehyde <=> N-Acetylornithine. Reaction R02283. No gene is listed for this step.
5. N-Acetylornithine + Carbamoyl phosphate <=> N-Acetyl-L-citrulline. Reaction R07245. No gene is listed for this step.
6. N-Acetyl-L-citrulline <=> L-Citrulline. N-Acetyl-L-citrulline + H2O <=> Acetate + L-Citrulline (R09107, EC 3.5.1.16). Catalysed by acetylornithine deacetylase: argE (HBH39_00975).
7. L-Citrulline + L-Aspartate <=> N-(L-Arginino)succinate. Reaction R01954 (HBH39_00995), as in step 2 of module M00844.
8. N-(L-Arginino)succinate <=> L-Arginine + Fumarate. Reaction R01086 (argH), as in step 3 of module M00844.

Shikimate pathway, phosphoenolpyruvate + erythrose-4P => chorismate (module M00022, partly present):
1. Phosphoenolpyruvate + D-Erythrose 4-phosphate <=> 2-Dehydro-3-deoxy-D-arabino-heptonate 7-phosphate. Phosphoenolpyruvate + D-Erythrose 4-phosphate + H2O <=> 2-Dehydro-3-deoxy-D-arabino-heptonate 7-phosphate + Orthophosphate (R01826, EC 2.5.1.54). Catalysed by 3-deoxy-7-phosphoheptulonate synthase: HBH39_10120, HBH39_12635, aroG (HBH39_14520).
2. 2-Dehydro-3-deoxy-D-arabino-heptonate 7-phosphate <=> 3-Dehydroquinate. 2-Dehydro-3-deoxy-D-arabino-heptonate 7-phosphate <=> 3-Dehydroquinate + Orthophosphate (R03083, EC 4.2.3.4). Catalysed by 3-dehydroquinate synthase: aroB (HBH39_01495).
3. 3-Dehydroquinate <=> 3-Dehydroshikimate. 3-Dehydroquinate <=> 3-Dehydroshikimate + H2O (R03084, EC 4.2.1.10). Catalysed by 3-dehydroquinate dehydratase II: aroQ (HBH39_15680).
4. 3-Dehydroshikimate <=> Shikimate. Shikimate + NADP+ <=> 3-Dehydroshikimate + NADPH + H+ (R02413, EC 1.1.1.25). Catalysed by shikimate dehydrogenase: aroE (HBH39_00170).
5. Shikimate <=> Shikimate 3-phosphate. ATP + Shikimate <=> ADP + Shikimate 3-phosphate (R02412, EC 2.7.1.71). Catalysed by shikimate kinase: aroK (HBH39_01490).
6. Shikimate 3-phosphate <=> 5-O-(1-Carboxyvinyl)-3-phosphoshikimate. Reaction R03460. No gene is listed for this step.
7. 5-O-(1-Carboxyvinyl)-3-phosphoshikimate <=> Chorismate. Reaction R01714. No gene is listed for this step.

Pantothenate biosynthesis, valine/L-aspartate => pantothenate (module M00119, partly present):
1. L-Valine <=> 3-Methyl-2-oxobutanoic acid. Reaction R01214 (HBH39_16005), as in step 5 of module M00019.
2. 3-Methyl-2-oxobutanoic acid <=> 2-Dehydropantoate. 5,10-Methylenetetrahydrofolate + 3-Methyl-2-oxobutanoic acid + H2O <=> Tetrahydrofolate + 2-Dehydropantoate (R01226, EC 2.1.2.11). Catalysed by 3-methyl-2-oxobutanoate hydroxymethyltransferase: panB (HBH39_03260).
3. 2-Dehydropantoate <=> (R)-Pantoate. (R)-Pantoate + NADP+ <=> 2-Dehydropantoate + NADPH + H+ (R02472, EC 1.1.1.169). Catalysed by 2-dehydropantoate 2-reductase: HBH39_03755.
4. New starting compound: L-Aspartate <=> beta-Alanine. L-Aspartate <=> beta-Alanine + CO2 (R00489, EC 4.1.1.11). Catalysed by aspartate 1-decarboxylase: panP (HBH39_06110).
5. (R)-Pantoate + beta-Alanine <=> Pantothenate. ATP + (R)-Pantoate + beta-Alanine <=> AMP + Diphosphate + Pantothenate (R02473, EC 6.3.2.1). Catalysed by pantoate--beta-alanine ligase: HBH39_03255.

Dissimilatory nitrate reduction, nitrate => ammonia (module M00530, partly present):
1. Nitrate <=> Nitrite. Nitrite + Acceptor + H2O <=> Nitrate + Reduced acceptor (R00798, EC 1.7.99.-). Catalysed by nitrate reductase / nitrite oxidoreductase, alpha subunit: HBH39_18235; nitrate reductase / nitrite oxidoreductase, beta subunit: narH (HBH39_18230); assimilatory nitrate reductase catalytic subunit: HBH39_07065; nitrate reductase gamma subunit: narI (HBH39_18220); nitrate reductase (cytochrome): napA (HBH39_03015), napA (HBH39_10400); nitrate reductase (cytochrome), electron transfer subunit: HBH39_03010, HBH39_10395. Alternatively: Nitrate + Hydroquinone <=> Nitrite + Quinone + H2O (R09497, EC 1.7.5.1). Catalysed by nitrate reductase / nitrite oxidoreductase, alpha subunit: HBH39_18235; nitrate reductase / nitrite oxidoreductase, beta subunit: narH; nitrate reductase gamma subunit: narI. Alternatively: 2 Ferrocytochrome + Nitrate <=> 2 Ferricytochrome + Nitrite + H2O (R03071, EC 1.9.6.1). Catalysed by nitrate reductase (cytochrome): napA.
2. Nitrite <=> Ammonia. Ammonia + 3 NAD+ + 2 H2O <=> Nitrite + 3 NADH + 3 H+ (R00787, EC 1.7.1.15). Catalysed by nitrite reductase (NADH) small subunit: nirD (HBH39_07090). Alternatively: Ammonia + 2 H2O + 6 Ferricytochrome c <=> Nitrite + 6 Ferrocytochrome c + 6 H+ (R05712, EC 1.7.2.2). Catalysed by nitrite reductase (cytochrome c-552): HBH39_13245, nrfA (HBH39_14550), HBH39_16715.

Guanine ribonucleotide biosynthesis, IMP => GDP,GTP (module M00050, partly present):
1. IMP <=> Xanthosine 5'-phosphate. Reaction R01130. No gene is listed for this step.
2. Xanthosine 5'-phosphate <=> GMP. ATP + Xanthosine 5'-phosphate + Ammonia <=> AMP + Diphosphate + GMP (R01230, EC 6.3.5.2). Catalysed by GMP synthase (glutamine-hydrolysing): guaA (HBH39_04865). Alternatively: ATP + Xanthosine 5'-phosphate + L-Glutamine + H2O <=> AMP + Diphosphate + GMP + L-Glutamate (R01231, EC 6.3.5.2). Catalysed by GMP synthase (glutamine-hydrolysing): guaA.
3. GMP <=> GDP. ATP + GMP <=> ADP + GDP (R00332, EC 2.7.4.8). Catalysed by guanylate kinase: gmk (HBH39_01440).
4. GDP <=> GTP. ATP + GDP <=> ADP + GTP (R00330, EC 2.7.4.6). Catalysed by nucleoside-diphosphate kinase: ndk.

ADP-LDmanHep biosynthesis, sedoheptulose-7P => ADP-LDmanHep (module M00064, partly present):
1. Sedoheptulose 7-phosphate <=> D-glycero-beta-D-manno-Heptose 7-phosphate (R05645, EC 5.3.1.28). Catalysed by D-sedoheptulose 7-phosphate isomerase: HBH39_16150.
2. D-glycero-beta-D-manno-Heptose 7-phosphate <=> D-glycero-beta-D-manno-Heptose 1,7-bisphosphate. ATP + D-glycero-beta-D-manno-Heptose 7-phosphate <=> ADP + D-glycero-beta-D-manno-Heptose 1,7-bisphosphate (R05646, EC 2.7.1.167). Catalysed by D-beta-D-heptose 7-phosphate kinase / D-beta-D-heptose 1-phosphate adenosyltransferase: hldE (HBH39_03395).
3. D-glycero-beta-D-manno-Heptose 1,7-bisphosphate <=> D-glycero-beta-D-manno-Heptose 1-phosphate. D-glycero-beta-D-manno-Heptose 1,7-bisphosphate + H2O <=> D-glycero-beta-D-manno-Heptose 1-phosphate + Orthophosphate (R05647, EC 3.1.3.82). Catalysed by D-glycero-D-manno-heptose 1,7-bisphosphate phosphatase: gmhB (HBH39_10525).
4. D-glycero-beta-D-manno-Heptose 1-phosphate <=> ADP-D-glycero-beta-D-manno-heptose. ATP + D-glycero-beta-D-manno-Heptose 1-phosphate <=> Diphosphate + ADP-D-glycero-beta-D-manno-heptose (R05644, EC 2.7.7.70). Catalysed by D-beta-D-heptose 7-phosphate kinase / D-beta-D-heptose 1-phosphate adenosyltransferase: hldE.
5. ADP-D-glycero-beta-D-manno-heptose <=> ADP-L-glycero-beta-D-manno-heptose. Reaction R05176. No gene is listed for this step.

Tyrosine degradation, tyrosine => homogentisate (module M00044, partly present):
1. L-Tyrosine <=> 3-(4-Hydroxyphenyl)pyruvate. Reaction R00734 (HBH39_09110, HBH39_07575, HBH39_08735), as in step 3 of module M00025.
2. 3-(4-Hydroxyphenyl)pyruvate <=> Homogentisate. 3-(4-Hydroxyphenyl)pyruvate + Oxygen <=> Homogentisate + CO2 (R02521, EC 1.13.11.27). Catalysed by 4-hydroxyphenylpyruvate dioxygenase: hppD (HBH39_07855).
3. Homogentisate <=> 4-Maleylacetoacetate. Reaction R02519. No gene is listed for this step.
4. 4-Maleylacetoacetate <=> 4-Fumarylacetoacetate (R03181, EC 5.2.1.2). Catalysed by maleylacetoacetate isomerase: maiA (HBH39_10620).
5. 4-Fumarylacetoacetate <=> Acetoacetate + Fumarate. Acetoacetate + Fumarate <=> 4-Fumarylacetoacetate + H2O (R01364, EC 3.7.1.2). Catalysed by fumarylacetoacetate (FAA) hydrolase: HBH39_10625.

Biotin biosynthesis, pimeloyl-ACP/CoA => biotin (module M00123, partly present):
1. Pimeloyl-[acyl-carrier protein] <=> 8-Amino-7-oxononanoate. Pimeloyl-[acyl-carrier protein] + L-Alanine <=> 8-Amino-7-oxononanoate + Acyl-carrier protein + CO2 (R10124, EC 2.3.1.47). Catalysed by 8-amino-7-oxononanoate synthase: HBH39_10135.
2. New starting compound: Pimeloyl-CoA <=> 8-Amino-7-oxononanoate. Pimeloyl-CoA + L-Alanine <=> 8-Amino-7-oxononanoate + CoA + CO2 (R03210, EC 2.3.1.47). Catalysed by 8-amino-7-oxononanoate synthase: HBH39_10135.
3. 8-Amino-7-oxononanoate <=> 7,8-Diaminononanoate. S-Adenosyl-L-methionine + 8-Amino-7-oxononanoate <=> S-Adenosyl-4-methylthio-2-oxobutanoate + 7,8-Diaminononanoate (R03231, EC 2.6.1.62). Catalysed by adenosylmethionine---8-amino-7-oxononanoate aminotransferase: bioA (HBH39_10145).
4. 7,8-Diaminononanoate <=> Dethiobiotin. ATP + 7,8-Diaminononanoate + CO2 <=> ADP + Orthophosphate + Dethiobiotin (R03182, EC 6.3.3.3). Catalysed by dethiobiotin synthetase: bioD (HBH39_10125).
5. Dethiobiotin <=> Biotin. Reaction R01078. No gene is listed for this step.

Arginine succinyltransferase pathway, arginine => glutamate (module M00879, partly present):
1. L-Arginine <=> N2-Succinyl-L-arginine. Succinyl-CoA + L-Arginine <=> CoA + N2-Succinyl-L-arginine (R00832, EC 2.3.1.109). Catalysed by arginine N-succinyltransferase: astA (HBH39_03170).
2. N2-Succinyl-L-arginine <=> N2-Succinyl-L-ornithine. N2-Succinyl-L-arginine + 2 H2O <=> N2-Succinyl-L-ornithine + CO2 + 2 Ammonia (R04189, EC 3.5.3.23). Catalysed by succinylarginine dihydrolase: astB (HBH39_10235).
3. N2-Succinyl-L-ornithine <=> N-Succinyl-L-glutamate 5-semialdehyde. Reaction R04217. No gene is listed for this step.
4. N-Succinyl-L-glutamate 5-semialdehyde <=> N-Succinyl-L-glutamate. N-Succinyl-L-glutamate 5-semialdehyde + NAD+ + H2O <=> N-Succinyl-L-glutamate + NADH + H+ (R05049, EC 1.2.1.71). Catalysed by succinylglutamic semialdehyde dehydrogenase: astD (HBH39_03175).
5. N-Succinyl-L-glutamate <=> L-Glutamate. N-Succinyl-L-glutamate + H2O <=> L-Glutamate + Succinate (R00411, EC 3.5.1.96). Catalysed by succinylglutamate desuccinylase: astE (HBH39_08375).

Adenine ribonucleotide degradation, AMP => Urate (module M00958, partly present):
1. AMP <=> IMP. Reaction R00181. No gene is listed for this step.
2. IMP <=> Inosine. IMP + H2O <=> Inosine + Orthophosphate (R01126, EC 3.1.3.5, 3.1.3.-). Catalysed by 5'-nucleotidase: HBH39_09800; 5'/3'-nucleotidase: surE (HBH39_04410); 5'-nucleotidase / UDP-sugar diphosphatase: HBH39_02045, HBH39_08885; GMP/IMP 5'-nucleotidase: yrfG (HBH39_00565).
3. From the substrate of step 1: AMP <=> Adenosine. AMP + H2O <=> Adenosine + Orthophosphate (R00183, EC 3.1.3.5). Catalysed by 5'-nucleotidase: HBH39_09800; 5'/3'-nucleotidase: surE; 5'-nucleotidase / UDP-sugar diphosphatase: HBH39_02045, HBH39_08885.
4. Adenosine <=> Inosine. Adenosine + H2O <=> Inosine + Ammonia (R01560, EC 3.5.4.4). Catalysed by adenosine deaminase: add (HBH39_00225); purine-nucleoside/S-methyl-5'-thioadenosine phosphorylase / adenosine deaminase: pgeF.
5. Inosine <=> Hypoxanthine. Inosine + Orthophosphate <=> Hypoxanthine + alpha-D-Ribose 1-phosphate (R01863, EC 2.4.2.1). Catalysed by purine-nucleoside phosphorylase: deoD (HBH39_04210), deoD (HBH39_11495); purine-nucleoside/S-methyl-5'-thioadenosine phosphorylase / adenosine deaminase: pgeF; purine/pyrimidine-nucleoside phosphorylase: HBH39_16345.
6. Hypoxanthine <=> Xanthine. Reaction R01768 or R01769. No gene is listed for this step.
7. Xanthine <=> Urate. Reaction R02103 or R02107. No gene is listed for this step.

GABA (gamma-Aminobutyrate) shunt (module M00027, partly present):
1. L-Glutamate <=> 4-Aminobutanoate. Reaction R00261. No gene is listed for this step.
2. 4-Aminobutanoate <=> Succinate semialdehyde. 4-Aminobutanoate + 2-Oxoglutarate <=> Succinate semialdehyde + L-Glutamate (R01648, EC 2.6.1.19). Catalysed by 4-aminobutyrate aminotransferase / (S)-3-amino-2-methylpropionate transaminase / 5-aminovalerate transaminase: gabT (HBH39_13000).
3. Succinate semialdehyde <=> Succinate. Succinate semialdehyde + NAD+ + H2O <=> Succinate + NADH + H+ (R00713, EC 1.2.1.16). Catalysed by succinate-semialdehyde dehydrogenase / glutarate-semialdehyde dehydrogenase: gabD (HBH39_13005). Alternatively: Succinate semialdehyde + NADP+ + H2O <=> Succinate + NADPH + H+ (R00714, EC 1.2.1.16, 1.2.1.79). Catalysed by succinate-semialdehyde dehydrogenase / glutarate-semialdehyde dehydrogenase: gabD.

GABA biosynthesis, prokaryotes, putrescine => GABA (module M00136, partly present):
1. Putrescine <=> gamma-L-Glutamylputrescine. Reaction R07414. No gene is listed for this step.
2. gamma-L-Glutamylputrescine <=> gamma-Glutamyl-gamma-aminobutyraldehyde. gamma-L-Glutamylputrescine + H2O + Oxygen <=> gamma-Glutamyl-gamma-aminobutyraldehyde + Ammonia + Hydrogen peroxide (R07415, EC 1.4.3.-). Catalysed by gamma-glutamylputrescine oxidase: HBH39_13010, HBH39_13055.
3. gamma-Glutamyl-gamma-aminobutyraldehyde <=> 4-(L-gamma-Glutamylamino)butanoate. gamma-Glutamyl-gamma-aminobutyraldehyde + NAD+ + H2O <=> 4-(L-gamma-Glutamylamino)butanoate + NADH + H+ (R07417, EC 1.2.1.99). Catalysed by 4-(gamma-glutamylamino)butanal dehydrogenase: HBH39_13075. Alternatively: gamma-Glutamyl-gamma-aminobutyraldehyde + NADP+ + H2O <=> 4-(L-gamma-Glutamylamino)butanoate + NADPH + H+ (R07418, EC 1.2.1.99). Catalysed by 4-(gamma-glutamylamino)butanal dehydrogenase: HBH39_13075.
4. 4-(L-gamma-Glutamylamino)butanoate <=> 4-Aminobutanoate. Reaction R07419. No gene is listed for this step.

Galactose degradation, Leloir pathway, galactose => alpha-D-glucose-1P (module M00632, partly present):
1. D-Galactose <=> alpha-D-Galactose (R10619, EC 5.1.3.3). Catalysed by aldose 1-epimerase: HBH39_01855.
2. alpha-D-Galactose <=> alpha-D-Galactose 1-phosphate. ATP + alpha-D-Galactose <=> ADP + alpha-D-Galactose 1-phosphate (R01092, EC 2.7.1.6). Catalysed by galactokinase: galK (HBH39_01860).
3. alpha-D-Galactose 1-phosphate + UDP-glucose <=> UDP-alpha-D-galactose + D-Glucose 1-phosphate. Reaction R00955. No gene is listed for this step.
4. UDP-alpha-D-galactose <=> UDP-glucose. UDP-glucose <=> UDP-alpha-D-galactose (R00291, EC 5.1.3.2). Catalysed by UDP-glucose 4-epimerase: galE (HBH39_10645), HBH39_12075.

Leucine biosynthesis, 2-oxoisovalerate => 2-oxoisocaproate (module M00432, partly present):
1. 3-Methyl-2-oxobutanoic acid + Acetyl-CoA <=> alpha-Isopropylmalate. alpha-Isopropylmalate + CoA <=> Acetyl-CoA + 3-Methyl-2-oxobutanoic acid + H2O (R01213, EC 2.3.3.13). Catalysed by 2-isopropylmalate synthase: leuA (HBH39_01230).
2. alpha-Isopropylmalate => (2R,3S)-3-Isopropylmalate. alpha-Isopropylmalate <=> 2-Isopropylmaleate + H2O (R03968, EC 4.2.1.33). Catalysed by 3-isopropylmalate/(R)-2-methylmalate dehydratase large subunit: leuC (HBH39_01240); 3-isopropylmalate/(R)-2-methylmalate dehydratase small subunit: leuD (HBH39_01245). Then: (2R,3S)-3-Isopropylmalate <=> 2-Isopropylmaleate + H2O (R04001, EC 4.2.1.33). Catalysed by 3-isopropylmalate/(R)-2-methylmalate dehydratase large subunit: leuC; 3-isopropylmalate/(R)-2-methylmalate dehydratase small subunit: leuD.
3. (2R,3S)-3-Isopropylmalate <=> 4-Methyl-2-oxopentanoate. Reaction R04426 then R01652. No gene is listed for this step.

Fatty acid biosynthesis, initiation (module M00082, partly present):
1. Acetyl-CoA <=> Malonyl-CoA. Reaction R00742. No gene is listed for this step.
2. Malonyl-CoA <=> Malonyl-[acyl-carrier protein]. Malonyl-CoA + Acyl-carrier protein <=> CoA + Malonyl-[acyl-carrier protein] (R01626, EC 2.3.1.39). Catalysed by [acyl-carrier-protein] S-malonyltransferase: fabD (HBH39_07415), HBH39_18200.
3. From the substrate of step 1: Acetyl-CoA <=> Acetyl-[acyl-carrier protein]. Reaction R01624. No gene is listed for this step.
4. Acetyl-[acyl-carrier protein] + Malonyl-[acyl-carrier protein] <=> Acetoacetyl-[acp]. Reaction R04355 (HBH39_01330, fabB, HBH39_01315, fabF), as in step 1 of module M00083.
* Alternative to steps 3-4: Acetyl-CoA + Malonyl-[acyl-carrier protein] <=> Acetoacetyl-[acp]. Acetyl-CoA + Malonyl-[acyl-carrier protein] <=> Acetoacetyl-[acp] + CoA + CO2 (R10707, EC 2.3.1.180). Catalysed by 3-oxoacyl-[acyl-carrier-protein] synthase III: HBH39_07410, HBH39_10535.

Cysteine biosynthesis, methionine => cysteine (module M00609, partly present):
1. L-Methionine <=> S-Adenosyl-L-methionine. Reaction R00177 (HBH39_14440), as in step 1 of module M00034.
2. S-Adenosyl-L-methionine <=> S-Adenosyl-L-homocysteine. Reaction R10404. No gene is listed for this step.
3. S-Adenosyl-L-homocysteine <=> S-Ribosyl-L-homocysteine. S-Adenosyl-L-homocysteine + H2O <=> S-Ribosyl-L-homocysteine + Adenine (R00194, EC 3.2.2.9). Catalysed by adenosylhomocysteine nucleosidase: HBH39_12820.
4. S-Ribosyl-L-homocysteine <=> L-Homocysteine. S-Ribosyl-L-homocysteine <=> (S)-4,5-Dihydroxypentane-2,3-dione + L-Homocysteine (R01291, EC 4.4.1.21). Catalysed by S-ribosylhomocysteine lyase: luxS (HBH39_04030).
5. L-Homocysteine <=> L-Cystathionine. Reaction R10305. No gene is listed for this step.
6. L-Cystathionine <=> L-Cysteine. Reaction R01001. No gene is listed for this step.

Thiamine salvage pathway, HMP/HET => TMP (module M00899, partly present):
1. 5-(2-Hydroxyethyl)-4-methylthiazole <=> 4-Methyl-5-(2-phosphooxyethyl)thiazole. Reaction R04448. No gene is listed for this step.
2. New starting compound: 4-Amino-5-hydroxymethyl-2-methylpyrimidine <=> 4-Amino-2-methyl-5-(phosphooxymethyl)pyrimidine. ATP + 4-Amino-5-hydroxymethyl-2-methylpyrimidine <=> ADP + 4-Amino-2-methyl-5-(phosphooxymethyl)pyrimidine (R03471, EC 2.7.1.49). Catalysed by hydroxymethylpyrimidine kinase / phosphomethylpyrimidine kinase / thiamine-phosphate diphosphorylase: HBH39_09855.
3. 4-Amino-2-methyl-5-(phosphooxymethyl)pyrimidine <=> 4-Amino-5-hydroxymethyl-2-methylpyrimidine diphosphate. Reaction R04509 (HBH39_09855), as in step 7 of module M00127.
4. 4-Amino-5-hydroxymethyl-2-methylpyrimidine diphosphate + 4-Methyl-5-(2-phosphooxyethyl)thiazole <=> Thiamin monophosphate. 4-Amino-5-hydroxymethyl-2-methylpyrimidine diphosphate + 4-Methyl-5-(2-phosphooxyethyl)thiazole <=> Diphosphate + Thiamin monophosphate (R03223, EC 2.5.1.3). Catalysed by hydroxymethylpyrimidine kinase / phosphomethylpyrimidine kinase / thiamine-phosphate diphosphorylase: HBH39_09855.

CMP-Pse5Ac7Ac biosynthesis, UDP-GlcNAc => CMP-Pse5Ac7Ac (module M01007, partly present):
1. UDP-N-acetyl-alpha-D-glucosamine <=> UDP-2-acetamido-2,6-dideoxy-beta-L-arabino-hexos-4-ulose. UDP-N-acetyl-alpha-D-glucosamine <=> UDP-2-acetamido-2,6-dideoxy-beta-L-arabino-hexos-4-ulose + H2O (R09697, EC 4.2.1.115). Catalysed by UDP-N-acetylglucosamine 4,6-dehydratase: pseB (HBH39_05135).
2. UDP-2-acetamido-2,6-dideoxy-beta-L-arabino-hexos-4-ulose <=> UDP-4-amino-4,6-dideoxy-N-acetyl-beta-L-altrosamine. Reaction R09825. No gene is listed for this step.
3. UDP-4-amino-4,6-dideoxy-N-acetyl-beta-L-altrosamine <=> UDP-2,4-bis(acetamido)-2,4,6-trideoxy-beta-L-altropyranose. Reaction R09842. No gene is listed for this step.
